Galactose metabolism in Staphylococcus hominis subsp hominis C80
Subsystem of AGORA2 Staphylococcus hominis subsp hominis C80, a genome-scale metabolic model of Staphylococcus hominis subsp hominis C80, version 2.01. It holds 6 reactions and 7 genes.

1. 6-phospho-beta-galactosidase, EC 3.2.1.85
   H2O + Lactose 6-phosphate <-> 6-Phospho-D-galactose + beta D-glucose  (cytosol)
   Genes: g.1455.peg.1067

2. galactose-6-phosphate isomerase, EC 5.3.1.26
   6-Phospho-D-galactose <-> D-Tagatose 6-phosphate  (cytosol)
   Genes: g.1455.peg.1630 or g.1455.peg.1549

3. 2-dehydro-3-deoxy-6-phosphogalactonate aldolase, EC 4.1.2.21
   2-Dehydro-3-deoxy-D-galactonate 6-phosphate <-> Glyceraldehyde 3-phosphate + Pyruvate  (cytosol)
   Genes: g.1455.peg.1196

4. Tagatose-bisphosphate aldolase, EC 4.1.2.40
   D-Tagatose 1,6-biphosphate <-> Dihydroxyacetone phosphate + Glyceraldehyde 3-phosphate  (cytosol)
   Genes: g.1455.peg.1698

5. UTP-Glucose-1-Phosphate Uridylyltransferase, EC 2.7.7.9
   D-Glucose 1-phosphate + H+ + UTP <-> Diphosphate + UDPglucose  (cytosol)
   Genes: g.1455.peg.1471

6. UDPglucose 4-Epimerase, EC 5.1.3.2
   UDPglucose <-> UDP-D-galactose(2-)  (cytosol)
   Genes: g.1455.peg.1153